Cardiolipin Biosynthesis CL(i-13:0/16:0/18:2(9Z,11Z)/19:0) (SMP0686594)

Organism: Rattus norvegicus
Category: Metabolite Pathway / Metabolic
Propagated by homology from SMP0235444

Description
Cardiolipin (CL) is an important component of the inner mitochondrial membrane where it constitutes about 20% of the total lipid composition. It is essential for the optimal function of numerous enzymes that are involved in mitochondrial energy metabolism (Wikipedia). Cardiolipin biosynthesis occurs mainly in the mitochondria, but there also exists an alternative synthesis route for CDP-diacylglycerol that takes place in the endoplasmic reticulum. This second route may supplement this pathway. All membrane-localized enzymes are coloured dark green in the image. First, dihydroxyacetone phosphate (or glycerone phosphate) from glycolysis is used by the cytosolic enzyme glycerol-3-phosphate dehydrogenase [NAD(+)] to synthesize sn-glycerol 3-phosphate. Second, the mitochondrial outer membrane enzyme glycerol-3-phosphate acyltransferase esterifies an acyl-group to the sn-1 position of sn-glycerol 3-phosphate to form 1-acyl-sn-glycerol 3-phosphate (lysophosphatidic acid or LPA). Third, the enzyme 1-acyl-sn-glycerol-3-phosphate acyltransferase converts LPA into phosphatidic acid (PA or 1,2-diacyl-sn-glycerol 3-phosphate) by esterifying an acyl-group to the sn-2 position of the glycerol backbone. PA is then transferred to the inner mitochondrial membrane to continue cardiolipin synthesis. Fourth, magnesium-dependent phosphatidate cytidylyltransferase catalyzes the conversion of PA into CDP-diacylglycerol. Fifth, CDP-diacylglycerol--glycerol-3-phosphate 3-phosphatidyltransferase synthesizes phosphatidylglycerophosphate (PGP). Sixth, phosphatidylglycerophosphatase and protein-tyrosine phosphatase dephosphorylates PGP to form phosphatidylglycerol (PG). Last, cardiolipin synthase catalyzes the synthesis of cardiolipin by transferring a phosphatidyl group from a second CDP-diacylglycerol to PG. It requires a divalent metal cation cofactor.

References
PMID 15057822, PMID 22673903, PMID 15489334, PMID 15632090